# Degradation of flavonoids - Shewanella baltica OS223
KEGG pathway sbp00946
Organism: Shewanella baltica OS223 (Prokaryotes > Bacteria > other Gammaproteobacteria > Shewanella)
Derived from the reference map by orthology, which does not show that the pathway is active here.
Class: Metabolism > Biosynthesis of other secondary metabolites

## Reactions
- Daidzin => Daidzein. Daidzin + H2O <=> Daidzein + beta-D-Glucose (R13051, EC 3.2.1.21). Catalysed by beta-glucosidase: Sbal223_3172; beta-glucosidase: Sbal223_3174.
- Genistin => Genistein. Genistin + H2O <=> Genistein + beta-D-Glucose (R13052, EC 3.2.1.21). Catalysed by beta-glucosidase: Sbal223_3172; beta-glucosidase: Sbal223_3174.
- Isoquercitrin => Quercetin. Isoquercitrin + H2O <=> Quercetin + beta-D-Glucose (R13065, EC 3.2.1.21). Catalysed by beta-glucosidase: Sbal223_3172; beta-glucosidase: Sbal223_3174.
- Naringenin 7-O-beta-D-glucoside => Naringenin. Naringenin 7-O-beta-D-glucoside + H2O <=> Naringenin + beta-D-Glucose (R13081, EC 3.2.1.21). Catalysed by beta-glucosidase: Sbal223_3172; beta-glucosidase: Sbal223_3174.
